One subsystem of filtered-Reactions.tbl (DriesClose/Validation-PaRMMoSaHN), a genome-scale metabolic model of an organism or community that the file does not name: 3 reactions and 1 gene.

reaction | equation | compartment | EC | gene rule | PMID
UDPglucose 4-epimerase | UDP-glucose ⇌ UDP-galactose | cytosol | 5.1.3.2 | NOEMGP_01170 | -
UDP-N-acetyl-D-glucosamine 4-epimerase | UDP-N-acetylglucosamine ⇌ UDP-N-acetyl-D-galactosamine | cytosol | 5.1.3.2 | NOEMGP_01170 | -
dTDPglucose 4-epimerase | dTDPglucose ⇌ dTDP-galactose | cytosol | 5.1.3.2 | NOEMGP_01170 | -

Subsystem: D-galactose detoxification